One subsystem of AGORA2 Helicobacter pylori HPAG1, a genome-scale metabolic model of Helicobacter pylori HPAG1, version 2.01: 18 reactions and 2 genes.
Reactions are grouped by the subsystem they have in other AGORA2 strains.

reaction | equation | compartment | EC | gene rule | PMID
Hydrolysis of L-alanyl-L-aspartate | L-alanyl-L-aspartate + H2O <=> L-alanine + L-aspartate | cytoplasm | 3.4.11.23 | HPAG1_RS06330 or HPAG1_RS02805 | -
Hydrolysis of L-alanyl-L-glutamine | L-alanyl-L-glutamine + H2O <=> L-alanine + L-glutamine | cytoplasm | 3.4.11.23 | HPAG1_RS06330 or HPAG1_RS02805 | -
Hydrolysis of L-alanyl-L-glutamate | L-alanyl-L-glutamate + H2O <=> L-alanine + L-glutamate | cytoplasm | 3.4.11.23 | HPAG1_RS06330 or HPAG1_RS02805 | -
Hydrolysis of L-alanylglycine | L-alanylglycine + H2O <=> L-alanine + Glycine | cytoplasm | 3.4.11.23 | HPAG1_RS06330 or HPAG1_RS02805 | -
Hydrolysis of L-alanyl-L-histidine | L-alanyl-L-histidine + H2O <=> L-alanine + L-histidine | cytoplasm | 3.4.11.23 | HPAG1_RS06330 or HPAG1_RS02805 | -
Hydrolysis of L-alanyl-L-leucine | L-alanyl-L-leucine + H2O <=> L-alanine + L-leucine | cytoplasm | 3.4.11.23 | HPAG1_RS06330 or HPAG1_RS02805 | -
Hydrolysis of L-alanyl-L-threonine | L-alanyl-L-threonine + H2O <=> L-alanine + L-threonine | cytoplasm | 3.4.11.23 | HPAG1_RS06330 or HPAG1_RS02805 | -
Hydrolysis of L-methionyl-L-alanine | H2O + L-methionyl-L-alanine <=> L-alanine + L-methionine | cytoplasm | 3.4.11.23 | HPAG1_RS06330 or HPAG1_RS02805 | -
Hydrolysis of Glycyl-L-methionine | Glycyl-L-methionine + H2O <=> Glycine + L-methionine | cytoplasm | 3.4.11.23 | HPAG1_RS06330 or HPAG1_RS02805 | -
Hydrolysis of Glycyl-L-asparagine | Glycyl-L-asparagine + H2O <=> L-asparagine + Glycine | cytoplasm | 3.4.11.23 | HPAG1_RS06330 or HPAG1_RS02805 | -
Hydrolysis of Glycyl-L-aspartate | Glycyl-L-aspartate + H2O <=> L-aspartate + Glycine | cytoplasm | 3.4.11.23 | HPAG1_RS06330 or HPAG1_RS02805 | -
Hydrolysis of Glycyl-L-glutamine | Glycyl-L-glutamine + H2O <=> L-glutamine + Glycine | cytoplasm | 3.4.11.23 | HPAG1_RS06330 or HPAG1_RS02805 | -
Hydrolysis of Glycyl-L-glutamate | Glycyl-L-glutamate + H2O <=> L-glutamate + Glycine | cytoplasm | 3.4.11.23 | HPAG1_RS06330 or HPAG1_RS02805 | -
Hydrolysis of Glycylleucine | Glycylleucine + H2O <=> Glycine + L-leucine | cytoplasm | 3.4.11.2 | HPAG1_RS06330 or HPAG1_RS02805 | -
Hydrolysis of Glycylphenylalanine | Glycylphenylalanine + H2O <=> Glycine + L-phenylalanine | cytoplasm | 3.4.11.2 | HPAG1_RS06330 or HPAG1_RS02805 | -
Hydrolysis of Prolylglycine | Glycylproline + H2O <=> Glycine + L-proline | cytoplasm | 3.4.13.18 | HPAG1_RS06330 or HPAG1_RS02805 | -
Hydrolysis of Glycyl-L-tyrosine | Glycyl-L-tyrosine + H2O <=> Glycine + L-tyrosine | cytoplasm | 3.4.11.23 | HPAG1_RS06330 or HPAG1_RS02805 | -
Gly-Cys aminopeptidase | Gly-Cys + H2O => L-cysteine + Glycine | cytoplasm | - | HPAG1_RS06330 or HPAG1_RS02805 | -

Genes: HPAG1_RS06330, HPAG1_RS02805

Subsystem: Peptide metabolism